Organism: Rattus norvegicus
Category: Metabolic

## Description
A triglyceride (TG, triacylglycerol, TAG, or triacylglyceride) is an ester derived from glycerol and three fatty acids. Triglycerides are the main constituents of body fat in humans and other animals, as well as vegetable fat. They are also present in the blood to enable the bidirectional transference of adipose fat and blood glucose from the liver, and are a major component of human skin oils (Wikipedia). De novo biosynthesis of triglycerides is also known as the phosphatidic acid pathway, and it is mainly associated with the liver and adipose tissue. All membrane-localized enzymes are coloured dark green in the image. First, dihydroxyacetone phosphate (or glycerone phosphate) from glycolysis is used by the cytosolic enzyme glycerol-3-phosphate dehydrogenase [NAD(+)] to synthesize sn-glycerol 3-phosphate. Second, the mitochondrial outer membrane enzyme glycerol-3-phosphate acyltransferase esterifies an acyl-group to the sn-1 position of sn-glycerol 3-phosphate to form 1-acyl-sn-glycerol 3-phosphate (lysophosphatidic acid or LPA). The next three steps are localized to the endoplasmic reticulum membrane. The enzyme 1-acyl-sn-glycerol-3-phosphate acyltransferase converts LPA into phosphatidic acid (1,2-diacyl-sn-glycerol 3-phosphate) by esterifying an acyl-group to the sn-2 position of the glycerol backbone. Next, magnesium-dependent phosphatidate phosphatase catalyzes the conversion of phosphatidic acid into diacylglycerol. Last, the enzyme diacylglycerol O-acyltransferase synthesizes triacylglycerol from diacylglycerol and a fatty acyl-CoA.

## Steps
1. NADH + Dihydroxyacetone phosphate + Hydrogen Ion => NAD + Glycerol 3-phosphate; enzyme: Glycerol-3-phosphate dehydrogenase [NAD(+)], cytoplasmic (Gpd1l)
2. Nonadecanoyl-CoA + Glycerol 3-phosphate => Coenzyme A + LPA(19:0/0:0); enzyme: Glycerol-3-phosphate acyltransferase 2, mitochondrial (Gpat2)
3. Transport: LPA(19:0/0:0) [Mitochondrial Outer Membrane] => LPA(19:0/0:0) [Endoplasmic Reticulum Membrane]
4. Anteisopentacosanoyl-CoA + LPA(19:0/0:0) => Coenzyme A + PA(19:0/a-25:0); enzyme: 1-acylglycerol-3-phosphate O-acyltransferase 1
5. Water + PA(19:0/a-25:0) => DG(19:0/a-25:0/0:0) + Phosphate; enzyme: Lipin 2
6. DG(19:0/a-25:0/0:0) + Isopentadecanoyl-CoA => TG(19:0/a-25:0/i-15:0) + Coenzyme A; enzyme: Diacylglycerol O-acyltransferase (Dgat1)

## Linked pathways
Glycolysis via Dihydroxyacetone phosphate

## Proteins
Glycerol-3-phosphate dehydrogenase [NAD(+)] (Gpd1l, D3ZAP9); Glycerol-3-phosphate acyltransferase 2, mitochondrial (Gpat2, D3ZI76); 1-acylglycerol-3-phosphate O-acyltransferase 1; Lipin 2; Diacylglycerol O-acyltransferase 1 (Dgat1, Q9ERM3)

## Metabolites
Anteisopentacosanoyl-CoA; Coenzyme A; DG(19:0/a-25:0/0:0); Dihydroxyacetone phosphate; Glycerol 3-phosphate; Hydrogen Ion; Isopentadecanoyl-CoA; LPA(19:0/0:0); NAD; NADH; Nonadecanoyl-CoA; PA(19:0/a-25:0); Phosphate; TG(19:0/a-25:0/i-15:0); Water

Pathway: De Novo Triacylglycerol Biosynthesis TG(19:0/a-25:0/i-15:0) (SMP0105304, PW106345)